mko_3212model (xinlia/BuildGEM): Tyrosine metabolism
Organism: Methylomonas koyamae
6 reactions.
The model file names no subsystems; reactions are grouped by the subsystem or pathway that their identifiers have in BiGG, VMH, KEGG or MetaCyc, so a group may be only a fragment of its pathway.

1. 3-Methoxytyramine:oxygen oxidoreductase (deaminating), EC 1.4.3.4
   3-Methoxytyramine + H2O + O2 => 3-Methoxy-4-hydroxyphenylacetaldehyde + Hydrogen peroxide + Ammonium  (cytosol)

2. 3-(4-Hydroxyphenyl)pyruvate keto-enol-isomerase, EC 5.3.2.1, 5.3.2.6
   3-(4-Hydroxyphenyl)pyruvate => 2-Hydroxy-3-(4-hydroxyphenyl)propenoate  (cytosol)

3. 4-(2-Aminoethyl)-1,2-benzenediol:oxygen oxidoreductase(deaminating)(flavin-containing), EC 1.4.3.21, 1.4.3.4, 1.4.9.2, 1.4.99.4
   Dopamine + H2O + O2 => 3,4-Dihydroxyphenylacetaldehyde + Hydrogen peroxide + Ammonium  (cytosol)

4. Tyramine:oxygen oxidoreductase(deaminating)(flavin-containing) (cytosol), EC 1.4.3.21, 1.4.3.22, 1.4.3.4, 1.4.9.2, 1.4.99.4
   Tyramine + H2O + O2 => 4-Hydroxyphenylacetaldehyde + Hydrogen peroxide + Ammonium  (cytosol)

5. 4-[(1R)-2-Amino-1-hydroxyethyl]-1,2-benzenediol:oxygen oxidoreductase(deaminating)(flavin-containing), EC 1.4.3.4
   Norepinephrine + H2O + O2 => 3,4-Dihydroxymandelaldehyde + Hydrogen peroxide + Ammonium  (cytosol)

6. 3,4-Dihydroxyphenylethyleneglycol NAD+ oxidoreductase, EC 1.1.1.1
   3,4-Dihydroxymandelaldehyde + H+ + NADH => 3,4-Dihydroxyphenylethyleneglycol + NAD+  (cytosol)